DNA replication - Bacillus anthracis HYU01
KEGG pathway banh03030
Organism: Bacillus anthracis HYU01 (Prokaryotes > Bacteria > Bacilli > Bacillus)
The steps and any description are KEGG's general ones. This genome's genes are matched to them by orthology.
Class: Genetic Information Processing > Replication and repair

A complex network of interacting proteins and enzymes is required for DNA replication. Generally, DNA replication follows a multistep enzymatic pathway. At the DNA replication fork, a DNA helicase (DnaB or MCM complex) precedes the DNA synthetic machinery and unwinds the duplex parental DNA in cooperation with the SSB or RPA. On the leading strand, replication occurs continuously in a 5 to 3 direction, whereas on the lagging strand, DNA replication occurs discontinuously by synthesis and joining of short Okazaki fragments. In prokaryotes, the leading strand replication apparatus consists of a DNA polymerase (pol III core), a sliding clamp (beta), and a clamp loader (gamma delta complex). The DNA primase (DnaG) is needed to form RNA primers. Normally, during replication of the lagging-strand DNA template, an RNA primer is removed either by an RNase H or by the 5 to 3 exonuclease activity of DNA pol I, and the DNA ligase joins the Okazaki fragments. In eukaryotes, three DNA polymerases (alpha, delta, and epsilon) have been identified. DNA primase forms a permanent complex with DNA polymerase alpha. PCNA and RFC function as a clamp and a clamp loader. FEN 1 and RNase H1 remove the RNA from the Okazaki fragments and DNA ligase I joins the DNA.

Genes
- HYU01_17940: DNA polymerase III subunit epsilon [K02342; EC 2.7.7.7]
- dnaE (HYU01_23635): DNA polymerase III DnaE [K02337; EC 2.7.7.7]
- polC (HYU01_19330): DNA polymerase III PolC [K03763; EC 2.7.7.7]
- HYU01_00125: DNA polymerase III subunit gamma/tau [K02343; EC 2.7.7.7]
- HYU01_00190: DNA polymerase III subunit delta' [K02341; EC 2.7.7.7]
- HYU01_22190: DNA polymerase III subunit delta [K02340; EC 2.7.7.7]
- HYU01_13320: DNA polymerase III subunit beta [K02338; EC 2.7.7.7]
- HYU01_00015: DNA polymerase III subunit beta [K02338; EC 2.7.7.7]
- HYU01_04985: DNA helicase [K02314; EC 5.6.2.3]
- HYU01_27930: DNA helicase [K02314; EC 5.6.2.3]
- HYU01_22050: DNA primase [K02316; EC 2.7.7.101]
- HYU01_10825: single-stranded DNA-binding protein [K03111]
- HYU01_27955: single-stranded DNA-binding protein [K03111]
- rnhA (HYU01_08205): ribonuclease H [K03469; EC 3.1.26.4]
- HYU01_08220: hypothetical protein [K03469; EC 3.1.26.4]
- HYU01_19425: ribonuclease H [K03470; EC 3.1.26.4]
- HYU01_23380: ribonuclease HIII [K03471; EC 3.1.26.4]
- HYU01_23540: DNA polymerase I [K02335; EC 2.7.7.7]
- ligA (HYU01_01665): NAD-dependent DNA ligase LigA [K01972; EC 6.5.1.2]
